EMBL GEMs Brevundimonas subvibrioides ATCC 15264: Glycine and Serine Metabolism
Organism: Brevundimonas subvibrioides ATCC 15264
7 reactions and 8 genes.
The model file names no subsystems; reactions are grouped by the subsystem or pathway that their identifiers have in BiGG, VMH, KEGG or MetaCyc, so a group may be only a fragment of its pathway.

1. Glycine hydroxymethyltransferase, reversible (GHMT2r), EC 2.1.2.1
   L-Serine + 5,6,7,8-Tetrahydrofolate ⇌ Glycine + H2O + 5,10-Methylenetetrahydrofolate  (cytosol)
   Genes: WP_083777592.1

2. Glycine C-acetyltransferase (GLYAT), EC 2.3.1.37
   Acetyl-CoA + Glycine ⇌ L-2-Amino-3-oxobutanoate + Coenzyme A  (cytosol)
   Genes: WP_013270149.1

3. Glycerate kinase (GLYCK2), EC 2.7.1.31
   ATP + (R)-Glycerate → D-Glycerate 2-phosphate + ADP + H+  (cytosol)

4. Phosphoglycerate dehydrogenase (PGCD), EC 1.1.1.95
   3-Phospho-D-glycerate + Nicotinamide adenine dinucleotide → 3-Phosphohydroxypyruvate + H+ + Nicotinamide adenine dinucleotide - reduced  (cytosol)
   Genes: WP_013269120.1 or WP_013269726.1

5. Phosphoserine transaminase (PSERT), EC 2.6.1.52
   3-Phosphohydroxypyruvate + L-Glutamate → 2-Oxoglutarate + O-Phospho-L-serine  (cytosol)
   Genes: WP_013268689.1

6. L-serine deaminase (SERD_L), EC 4.3.1.19
   L-Serine → Ammonium + Pyruvate  (cytosol)
   Genes: WP_013268362.1 or WP_013268379.1

7. L-threonine dehydrogenase (THRD), EC 1.1.1.103
   Nicotinamide adenine dinucleotide + L-Threonine → L-2-Amino-3-oxobutanoate + H+ + Nicotinamide adenine dinucleotide - reduced  (cytosol)
   Genes: WP_013270147.1